Transport, extracellular in Enterococcus faecium VRE 108 (part 2 of 3)
Subsystem of AGORA2 Enterococcus faecium VRE 108, a genome-scale metabolic model of Enterococcus faecium VRE 108, version 2.01. It holds 484 reactions and 194 genes.

reaction | equation | compartment | EC | gene rule | PMID
DAA_GLCt2: Glucuronate transport in via proton symport Deaminated Amiodarone Glucuronide (M14) | Deaminated Amiodarone Glucuronide (M14) [extracellular space] + H+ [extracellular space] -> Deaminated Amiodarone Glucuronide (M14) [cytosol] + H+ [cytosol] | several | - | - | -
DAAte: beta-glucuronidase reaction product export Deaminated Amiodarone (M5) | Deaminated Amiodarone (M5) [cytosol] -> Deaminated Amiodarone (M5) [extracellular space] | several | - | - | -
DALAt2r: D-Alanine Transport via Proton Symport | D-alanine [extracellular space] + H+ [extracellular space] <-> D-alanine [cytosol] + H+ [cytosol] | several | - | (SM5_RS05190 or SM5_RS04565) or (unknown gene and (SM5_RS05190 or SM5_RS04565)) | -
DCF_GLCt2: Glucuronate transport in via proton symport Diclofenac Acyl Glucuronide | Diclofenac Acyl Glucuronide [extracellular space] + H+ [extracellular space] -> Diclofenac Acyl Glucuronide [cytosol] + H+ [cytosol] | several | - | - | -
DCFte: beta-glucuronidase reaction product export Diclofenac | Diclofenac [cytosol] -> Diclofenac [extracellular space] | several | - | - | -
DDEA_GLCt2: Glucuronate transport in via proton symport Di-N-Desethylamiodarone Glucuronide Conjugate (DDEA_Glc) | Di-N-Desethylamiodarone Glucuronide Conjugate (DDEA_Glc) [extracellular space] + H+ [extracellular space] -> Di-N-Desethylamiodarone Glucuronide Conjugate (DDEA_Glc) [cytosol] + H+ [cytosol] | several | - | - | -
DDEAte: beta-glucuronidase reaction product export Di-N-Desethylamiodarone (DDEA) | Di-N-Desethylamiodarone (DDEA) [cytosol] -> Di-N-Desethylamiodarone (DDEA) [extracellular space] | several | - | - | -
DES_ASTZL_GLCt2: Glucuronate transport in via proton symport Desmethylastemozole Glucuronide | Desmethylastemozole Glucuronide [extracellular space] + H+ [extracellular space] -> Desmethylastemozole Glucuronide [cytosol] + H+ [cytosol] | several | - | - | -
DES_ASTZLte: beta-glucuronidase reaction product export Desmethylastemizole | Desmethylastemizole [cytosol] -> Desmethylastemizole [extracellular space] | several | - | - | -
DFDCYTDabc: Gemcitabine (2,2-difluorodeoxycytidine) Purine nucleoside ABC transporter | ATP [cytosol] + Gemcitabine [extracellular space] + H2O [cytosol] -> ADP [cytosol] + Gemcitabine [cytosol] + H+ [cytosol] + phosphate [cytosol] | several | - | - | -
DFDURIte: 2,2-Difluorodeoxyuridine export | 2,2-Difluorodeoxyuridine [cytosol] -> 2,2-Difluorodeoxyuridine [extracellular space] | several | - | - | -
DIGOXIN_GLCt2: Glucuronate transport in via proton symport Digoxin 16-Glucuronide | Digoxin 16-Glucuronide [extracellular space] + H+ [extracellular space] -> Digoxin 16-Glucuronide [cytosol] + H+ [cytosol] | several | - | - | -
DIGOXINte: beta-glucuronidase reaction product export Digoxin | Digoxin [cytosol] -> Digoxin [extracellular space] | several | - | - | -
DLB_GLCt2: Glucuronate transport in via proton symport Deleobuvir Glucuronide | Deleobuvir Glucuronide [extracellular space] + H+ [extracellular space] -> Deleobuvir Glucuronide [cytosol] + H+ [cytosol] | several | - | - | -
DLBte: beta-glucuronidase reaction product export Deleobuvir | Deleobuvir [cytosol] -> Deleobuvir [extracellular space] | several | - | - | -
DNPZ_5DESte: beta-glucuronidase reaction product export 5-O-Desmethyl Donepezil | 5-O-Desmethyl Donepezil [cytosol] -> 5-O-Desmethyl Donepezil [extracellular space] | several | - | - | -
DNPZ_6DESte: beta-glucuronidase reaction product export 6-O-Desmethyldonepezil | 6-O-Desmethyldonepezil [cytosol] -> 6-O-Desmethyldonepezil [extracellular space] | several | - | - | -
DNPZ_M11t2: Glucuronate transport in via proton symport Donepezil Metabolite M11 | Donepezil Metabolite M11 [extracellular space] + H+ [extracellular space] -> Donepezil Metabolite M11 [cytosol] + H+ [cytosol] | several | - | - | -
DNPZ_M12t2: Glucuronate transport in via proton symport Donepezil Metabolite M12 | Donepezil Metabolite M12 [extracellular space] + H+ [extracellular space] -> Donepezil Metabolite M12 [cytosol] + H+ [cytosol] | several | - | - | -
DNPZ_M13t2: Glucuronate transport in via proton symport Donepezil Metabolite M13 | Donepezil Metabolite M13 [extracellular space] + H+ [extracellular space] -> Donepezil Metabolite M13 [cytosol] + H+ [cytosol] | several | - | - | -
DNPZ_M14t2: Glucuronate transport in via proton symport Donepezil Metabolite M14 | Donepezil Metabolite M14 [extracellular space] + H+ [extracellular space] -> Donepezil Metabolite M14 [cytosol] + H+ [cytosol] | several | - | - | -
DNPZ_M9te: beta-glucuronidase reaction product export Donepezil Metabolite M9 | Donepezil Metabolite M9 [cytosol] -> Donepezil Metabolite M9 [extracellular space] | several | - | - | -
DOH_ETR_GLCt2: Glucuronate transport in via proton symport Etravarine Dihydroxylated Glucuronide | Etravarine Dihydroxylated Glucuronide [extracellular space] + H+ [extracellular space] -> Etravarine Dihydroxylated Glucuronide [cytosol] + H+ [cytosol] | several | - | - | -
DOH_ETRte: beta-glucuronidase reaction product export Etravarine Dihydroxylated (M4  M5  M6) | Etravarine Dihydroxylated (M4, M5, M6) [cytosol] -> Etravarine Dihydroxylated (M4, M5, M6) [extracellular space] | several | - | - | -
DOH_VCZ_GLCt2: Glucuronate transport in via proton symport Dihydroxyvoriconazole Glucuronide | Dihydroxyvoriconazole Glucuronide [extracellular space] + H+ [extracellular space] -> Dihydroxyvoriconazole Glucuronide [cytosol] + H+ [cytosol] | several | - | - | -
DOH_VCZte: beta-glucuronidase reaction product export Dihydroxyvoriconazole | Dihydroxyvoriconazole [cytosol] -> Dihydroxyvoriconazole [extracellular space] | several | - | - | -
DOPA34DHPHEt: L-Dopa/Dopamine antiport | L-dopa [extracellular space] + Dopamine [cytosol] <-> L-dopa [cytosol] + Dopamine [extracellular space] | several | - | 1157472.3.298.peg or 1157472.3.365.peg | -
DOPA34DHPHEt6: L-Dopa/Dopamine antiport via Na+ and proton | L-dopa [extracellular space] + Dopamine [cytosol] + H+ [cytosol] + Sodium [extracellular space] <-> L-dopa [cytosol] + Dopamine [extracellular space] + H+ [extracellular space] + Sodium [cytosol] | several | - | 1157472.3.366.peg | -
DRIBabc: Deoxyribose transport via ABC system | ATP [cytosol] + 2-deoxy-D-ribose [extracellular space] + H2O [cytosol] -> ADP [cytosol] + 2-deoxy-D-ribose [cytosol] + H+ [cytosol] + phosphate [cytosol] | several | - | unknown gene and SM5_RS05690 and unknown genes | -
DSERt2r: d_Serine transport via proton symport | H+ [extracellular space] + D-serine [extracellular space] <-> H+ [cytosol] + D-serine [cytosol] | several | - | SM5_RS04565 or SM5_RS05190 | -
DXO_GLCt2: Glucuronate transport in via proton symport Dextrorphan O-Glucuronide | Dextrorphan O-Glucuronide [extracellular space] + H+ [extracellular space] -> Dextrorphan O-Glucuronide [cytosol] + H+ [cytosol] | several | - | - | -
DXOte: beta-glucuronidase reaction product export Dextrorphan | Dextrorphan [cytosol] -> Dextrorphan [extracellular space] | several | - | - | -
D_LACt2: D-Lactate Transport via Proton Symport | H+ [extracellular space] + D-lactate [extracellular space] <-> H+ [cytosol] + D-lactate [cytosol] | several | - | - | -
EFV_GLCt2: Glucuronate transport in via proton symport Efavirenz Glucuronide | Efavirenz Glucuronide [extracellular space] + H+ [extracellular space] -> Efavirenz Glucuronide [cytosol] + H+ [cytosol] | several | - | - | -
EFVte: beta-glucuronidase reaction product export Efavirenz | Efavirenz [cytosol] -> Efavirenz [extracellular space] | several | - | - | -
ELTR_GLCt2: Glucuronate transport in via proton symport Eltrombopag Glucuronide (M2) | Eltrombopag Glucuronide (M2) [extracellular space] + H+ [extracellular space] -> Eltrombopag Glucuronide (M2) [cytosol] + H+ [cytosol] | several | - | - | -
ELTR_M3t2: Glucuronate transport in via proton symport Eltrombopag M3 (Glucuronide Conjugate) | Eltrombopag M3 (Glucuronide Conjugate) [extracellular space] + H+ [extracellular space] -> Eltrombopag M3 (Glucuronide Conjugate) [cytosol] + H+ [cytosol] | several | - | - | -
ELTR_M4t2: Glucuronate transport in via proton symport Eltrombopag M4 (Glucuronide Conjugate) | Eltrombopag M4 (Glucuronide Conjugate) [extracellular space] + H+ [extracellular space] -> Eltrombopag M4 (Glucuronide Conjugate) [cytosol] + H+ [cytosol] | several | - | - | -
ELTRte: beta-glucuronidase reaction product export Eltrombopag | Eltrombopag [cytosol] -> Eltrombopag [extracellular space] | several | - | - | -
ESTRADIOLte: beta-glucuronidase reaction product export estradiol | Estradiol c [cytosol] -> Estradiol c [extracellular space] | several | - | - | -
ESTRIOLte: beta-glucuronidase reaction product export estriol | Estriol c [cytosol] -> Estriol c [extracellular space] | several | - | - | -
ESTRONEt: beta-glucuronidase reaction product export estrone | Estrone cytosol [cytosol] -> Estrone cytosol [extracellular space] | several | - | - | -
ETOHt2r: ethanol reversible transport via proton symport | Ethanol [extracellular space] + H+ [extracellular space] <-> Ethanol [cytosol] + H+ [cytosol] | several | - | - | -
EZTMB_GLCt2: Glucuronate transport in via proton symport Ezetimibe Glucuronide | Ezetimibe Glucuronide [extracellular space] + H+ [extracellular space] -> Ezetimibe Glucuronide [cytosol] + H+ [cytosol] | several | - | - | -
EZTMBte: beta-glucuronidase reaction product export Ezetimibe | Ezetimibe [cytosol] -> Ezetimibe [extracellular space] | several | - | - | -
FE2abc: iron (II) transport via ABC system | ATP [cytosol] + Fe2+ [extracellular space] + H2O [cytosol] -> ADP [cytosol] + Fe2+ [cytosol] + H+ [cytosol] + phosphate [cytosol] | several | - | SM5_RS15380 | -
FE3abc: iron (III) transport via ABC system | ATP [cytosol] + Fe3+ [extracellular space] + H2O [cytosol] -> ADP [cytosol] + Fe3+ [cytosol] + H+ [cytosol] + phosphate [cytosol] | several | 3.6.3.30 | - | -
FECRMabc: Ferrichrome transport via ABC module | ATP [cytosol] + Ferrichrome [extracellular space] + H2O [cytosol] -> ADP [cytosol] + Ferrichrome [cytosol] + H+ [cytosol] + phosphate [cytosol] | several | - | SM5_RS04365 and SM5_RS04380 and SM5_RS04375 | -
FORt2r: formate transport in via proton symport | Formate [extracellular space] + H+ [extracellular space] <-> Formate [cytosol] + H+ [cytosol] | several | - | SM5_RS04475 | -
FRUpts: D-fructose transport via PEP:Pyr PTS | D-Fructose [extracellular space] + Phosphoenolpyruvate [cytosol] -> D-Fructose 1-phosphate [cytosol] + Pyruvate [cytosol] | several | - | unknown gene and (SM5_RS17455 or SM5_RS09310 or SM5_RS06340 or SM5_RS06335) and (SM5_RS17455 or SM5_RS06330 or SM5_RS09310 or SM5_RS17450) and (SM5_RS06340 or SM5_RS09310 or SM5_RS17455) and SM5_RS13475 | -
FRUt1r: Transport of D-Fructose via Uniport | D-Fructose [extracellular space] <-> D-Fructose [cytosol] | several | - | - | -
FVSGLUCt2: Glucuronate transport in via proton symport fluvstatin-glucuronide | fluvstatin-glucuronide [extracellular space] + H+ [extracellular space] -> fluvstatin-glucuronide [cytosol] + H+ [cytosol] | several | - | - | -
FVSTETGLUt2: Glucuronate transport in via proton symport des-isopropyl-dihydro-fluvastatin-tetranor-glucuronide | des-isopropyl-dihydro-fluvastatin-tetranor-glucuronide [extracellular space] + H+ [extracellular space] -> des-isopropyl-dihydro-fluvastatin-tetranor-glucuronide [cytosol] + H+ [cytosol] | several | - | - | -
FVSTETte: beta-glucuronidase reaction product export des-isopropyl-dihydro-fluvastatin-tetranor | des-isopropyl-dihydro-fluvastatin-tetranor [cytosol] -> des-isopropyl-dihydro-fluvastatin-tetranor [extracellular space] | several | - | - | -
FVSte: beta-glucuronidase reaction product export fluvastatin | fluvastatin [cytosol] -> fluvastatin [extracellular space] | several | - | - | -
GALTpts: Galactitol transport via PEP:Pyr PTS | galactitol [extracellular space] + Phosphoenolpyruvate [cytosol] -> Galactitol 1-phosphate [cytosol] + Pyruvate [cytosol] | several | - | (SM5_RS12520 or SM5_RS12160) and unknown gene and SM5_RS13475 and SM5_RS12515 and (SM5_RS12165 or SM5_RS12525) | -
GALabc: D-galactose transport via ABC system | ATP [cytosol] + D-Galactose [extracellular space] + H2O [cytosol] -> ADP [cytosol] + D-Galactose [cytosol] + H+ [cytosol] + phosphate [cytosol] | several | 3.6.3.17 | - | -
GALt1r: Galactose Transport (Uniport) | D-Galactose [extracellular space] <-> D-Galactose [cytosol] | several | - | - | -
GALt2_2i: D-Galactose Transport via Proton Symport | D-Galactose [extracellular space] + 2 H+ [extracellular space] -> D-Galactose [cytosol] + 2 H+ [cytosol] | several | - | SM5_RS15020 | -
GAMpts: D-glucosamine transport via PEP:Pyr PTS | D-Glucosamine [extracellular space] + Phosphoenolpyruvate [cytosol] -> D-Glucosamine 6-phosphate [cytosol] + Pyruvate [cytosol] | several | - | unknown gene and SM5_RS13475 | -
GBBTNabc: gbbtn[c] ABC transport | ATP [cytosol] + gamma-butyrobetaine [extracellular space] + H2O [cytosol] -> ADP [cytosol] + gamma-butyrobetaine [cytosol] + H+ [cytosol] + phosphate [cytosol] | several | - | SM5_RS15360 and SM5_RS15365 and SM5_RS15360 | -
GLC3MEACPt2: Glucuronate transport in via proton symport glucuronide-conjugate of 3-methoxy-acetaminophen | glucuronide-conjugate of 3-methoxy-acetaminophen [extracellular space] + H+ [extracellular space] -> glucuronide-conjugate of 3-methoxy-acetaminophen [cytosol] + H+ [cytosol] | several | - | - | -
GLCURt2r: glucuronate transport in via proton symport | D-glucuronate [extracellular space] + H+ [extracellular space] <-> D-glucuronate [cytosol] + H+ [cytosol] | several | - | - | -
GLCabc: D-glucose transport via ABC system | ATP [cytosol] + D-glucose [extracellular space] + H2O [cytosol] -> ADP [cytosol] + D-glucose [cytosol] + H+ [cytosol] + phosphate [cytosol] | several | 3.6.3.17 | (SM5_RS18370 and (SM5_RS18365 or SM5_RS12965) and (SM5_RS13020 or SM5_RS18360 or SM5_RS12970)) or SM5_RS14640 | -
GLCpts: D-glucose transport via PEP:Pyr PTS | D-glucose [extracellular space] + Phosphoenolpyruvate [cytosol] -> D-Glucose 6-phosphate [cytosol] + Pyruvate [cytosol] | several | - | unknown genes and SM5_RS13475) or (SM5_RS05535 and SM5_RS05535) | -
GLNabc: L-glutamine transport via ABC system | ATP [cytosol] + L-glutamine [extracellular space] + H2O [cytosol] -> ADP [cytosol] + L-glutamine [cytosol] + H+ [cytosol] + phosphate [cytosol] | several | 3.6.3.21 | SM5_RS11080 and SM5_RS09140 and unknown gene | -
GLTMN_GLCt2: Glucuronate transport in via proton symport Galantamine Glucuronide | Galantamine Glucuronide [extracellular space] + H+ [extracellular space] -> Galantamine Glucuronide [cytosol] + H+ [cytosol] | several | - | - | -
GLTMNte: beta-glucuronidase reaction product export Galantamine | Galantamine [cytosol] -> Galantamine [extracellular space] | several | - | - | -
GLUABUTt7: 4-aminobutyrate/glutamate antiport | 4-Aminobutanoate [cytosol] + L-glutamate [extracellular space] <-> 4-Aminobutanoate [extracellular space] + L-glutamate [cytosol] | several | - | SM5_RS10225 or SM5_RS10180 | -
GLYASNabc: Glycyl-L-asparagine transport via ABC system | ATP [cytosol] + Glycyl-L-asparagine [extracellular space] + H2O [cytosol] -> ADP [cytosol] + Glycyl-L-asparagine [cytosol] + H+ [cytosol] + phosphate [cytosol] | several | - | (SM5_RS14700 or SM5_RS04315) or (SM5_RS14710 or SM5_RS04325) or (SM5_RS04310 or SM5_RS14705) or (SM5_RS14725 or SM5_RS04330) | -
GLYASPabc: Glycyl-L-aspartate transport via ABC system | ATP [cytosol] + Glycyl-L-aspartate [extracellular space] + H2O [cytosol] -> ADP [cytosol] + Glycyl-L-aspartate [cytosol] + H+ [cytosol] + phosphate [cytosol] | several | - | (SM5_RS04315 or SM5_RS14700) or (SM5_RS04325 or SM5_RS14710) or (SM5_RS04310 or SM5_RS14705) or (SM5_RS14725 or SM5_RS04330) | -
GLYBabc: Glycine betaine transport via ABC system | ATP [cytosol] + glycine betaine [extracellular space] + H2O [cytosol] -> ADP [cytosol] + glycine betaine [cytosol] + H+ [cytosol] + phosphate [cytosol] | several | - | (SM5_RS15365 and SM5_RS15360 and SM5_RS15360) or SM5_RS11655 or SM5_RS11660 or SM5_RS15365 | -
GLYC3Pabc: sn-Glycerol 3-phosphate transport via ABC system | ATP [cytosol] + Glycerol 3-phosphate [extracellular space] + H2O [cytosol] -> ADP [cytosol] + Glycerol 3-phosphate [cytosol] + H+ [cytosol] + phosphate [cytosol] | several | 3.6.3.20 | SM5_RS13025 | -
GLYCYSabc: Gly-Cys ABC transporter | ATP [cytosol] + Gly-Cys [extracellular space] + H2O [cytosol] -> ADP [cytosol] + Gly-Cys [cytosol] + H+ [cytosol] + phosphate [cytosol] | several | - | (SM5_RS04315 or SM5_RS14700) or (SM5_RS14710 or SM5_RS04325) or (SM5_RS04310 or SM5_RS14705) or (SM5_RS04330 or SM5_RS14725) | -
GLYCt: Glycerol Transport via Channel | Glycerol [cytosol] <-> Glycerol [extracellular space] | several | - | SM5_RS04430 or SM5_RS05390 | -
GLYGLNabc: Glycyl-L-glutamine transport via ABC system | ATP [cytosol] + Glycyl-L-glutamine [extracellular space] + H2O [cytosol] -> ADP [cytosol] + Glycyl-L-glutamine [cytosol] + H+ [cytosol] + phosphate [cytosol] | several | - | (SM5_RS14700 or SM5_RS04315) or (SM5_RS04325 or SM5_RS14710) or (SM5_RS14705 or SM5_RS04310) or (SM5_RS04330 or SM5_RS14725) | -
GLYGLUabc: Glycyl-L-glutamate transport via ABC system | ATP [cytosol] + Glycyl-L-glutamate [extracellular space] + H2O [cytosol] -> ADP [cytosol] + Glycyl-L-glutamate [cytosol] + H+ [cytosol] + phosphate [cytosol] | several | - | (SM5_RS14700 or SM5_RS04315) or (SM5_RS14710 or SM5_RS04325) or (SM5_RS04310 or SM5_RS14705) or (SM5_RS14725 or SM5_RS04330) | -
GLYLEUPEPT1tc: Transport of Glycylleucine by the Apical Pept1 Amino Acid Transporters | Glycylleucine [extracellular space] + H+ [extracellular space] -> Glycylleucine [cytosol] + H+ [cytosol] | several | - | (SM5_RS14700 or SM5_RS04315) or (SM5_RS04325 or SM5_RS14710) or (SM5_RS14705 or SM5_RS04310) or (SM5_RS14725 or SM5_RS04330) | -
GLYMETabc: Glycyl-L-methionine transport via ABC system | ATP [cytosol] + Glycyl-L-methionine [extracellular space] + H2O [cytosol] -> ADP [cytosol] + Glycyl-L-methionine [cytosol] + H+ [cytosol] + phosphate [cytosol] | several | - | (SM5_RS04315 or SM5_RS14700) or (SM5_RS04325 or SM5_RS14710) or (SM5_RS14705 or SM5_RS04310) or (SM5_RS04330 or SM5_RS14725) | -
GLYPHEabc: Glycyl-L-phenylalanine transport via ABC system | ATP [cytosol] + Glycylphenylalanine [extracellular space] + H2O [cytosol] -> ADP [cytosol] + Glycylphenylalanine [cytosol] + H+ [cytosol] + phosphate [cytosol] | several | - | (SM5_RS14700 or SM5_RS04315) or (SM5_RS04325 or SM5_RS14710) or (SM5_RS14705 or SM5_RS04310) or (SM5_RS14725 or SM5_RS04330) | -
GLYPROabc: Glycyl-L-proline transport via ABC system | ATP [cytosol] + Glycylproline [extracellular space] + H2O [cytosol] -> ADP [cytosol] + Glycylproline [cytosol] + H+ [cytosol] + phosphate [cytosol] | several | - | (SM5_RS04315 or SM5_RS14700) or (SM5_RS04325 or SM5_RS14710) or (SM5_RS04310 or SM5_RS14705) or (SM5_RS04330 or SM5_RS14725) | -
GLYTYRabc: Glycyl-L-tyrosine transport via ABC system | ATP [cytosol] + Glycyl-L-tyrosine [extracellular space] + H2O [cytosol] -> ADP [cytosol] + Glycyl-L-tyrosine [cytosol] + H+ [cytosol] + phosphate [cytosol] | several | - | (SM5_RS04315 or SM5_RS14700) or (SM5_RS04325 or SM5_RS14710) or (SM5_RS04310 or SM5_RS14705) or (SM5_RS14725 or SM5_RS04330) | -
GLYt2r: Glycine Reversible Transport via Proton Symport | Glycine [extracellular space] + H+ [extracellular space] <-> Glycine [cytosol] + H+ [cytosol] | several | - | 1157472.3.166_7.peg or 1157472.3.299_7.peg or 1157472.3.606_7.peg | -
GMFL_GLCt2: Glucuronate transport in via proton symport Gemfibrozil 1-O-Beta-Glucuronide | Gemfibrozil 1-O-Beta-Glucuronide [extracellular space] + H+ [extracellular space] -> Gemfibrozil 1-O-Beta-Glucuronide [cytosol] + H+ [cytosol] | several | - | - | -
GMFL_MIII_GLCt2: Glucuronate transport in via proton symport M3 Glucuronide | M3 Glucuronide [extracellular space] + H+ [extracellular space] -> M3 Glucuronide [cytosol] + H+ [cytosol] | several | - | - | -
GMFL_MIIIte: beta-glucuronidase reaction product export Gemfibrozil M3 (Benzoic Acid Metabolite) | Gemfibrozil M3 (Benzoic Acid Metabolite) [cytosol] -> Gemfibrozil M3 (Benzoic Acid Metabolite) [extracellular space] | several | - | - | -
GMFL_MII_GLCt2: Glucuronate transport in via proton symport M2 Glucuronide | M2 Glucuronide [extracellular space] + H+ [extracellular space] -> M2 Glucuronide [cytosol] + H+ [cytosol] | several | - | - | -
GMFL_MIIte: beta-glucuronidase reaction product export Gemfibrozil M2 (Benzyl Alcohol Metabolite) | Gemfibrozil M2 (Benzyl Alcohol Metabolite) [cytosol] -> Gemfibrozil M2 (Benzyl Alcohol Metabolite) [extracellular space] | several | - | - | -
GMFL_MI_GLCt2: Glucuronate transport in via proton symport M1 Glucuronide | M1 Glucuronide [extracellular space] + H+ [extracellular space] -> M1 Glucuronide [cytosol] + H+ [cytosol] | several | - | - | -
GMFL_MIte: beta-glucuronidase reaction product export Gemfibrozil M1 (4-Ring Hydroxylated Metabolite) | Gemfibrozil M1 (4-Ring Hydroxylated Metabolite) [cytosol] -> Gemfibrozil M1 (4-Ring Hydroxylated Metabolite) [extracellular space] | several | - | - | -
GMFLte: beta-glucuronidase reaction product export Gemfibrozil | Gemfibrozil [cytosol] -> Gemfibrozil [extracellular space] | several | - | - | -
GTACMPt2: Glucuronate transport in via proton symport glucuronide-thiomethyl-acetaminophen conjugate | glucuronide-thiomethyl-acetaminophen conjugate [extracellular space] + H+ [extracellular space] -> glucuronide-thiomethyl-acetaminophen conjugate [cytosol] + H+ [cytosol] | several | - | - | -
H2Ot: H2O Transport via Diffusion | H2O [extracellular space] <-> H2O [cytosol] | several | - | - | -
HEMEti: Heme transport via ABC system | ATP [cytosol] + H2O [cytosol] + Protoheme [extracellular space] -> ADP [cytosol] + H+ [cytosol] + Protoheme [cytosol] + phosphate [cytosol] | several | 3.6.3.41 | - | -
HG2abc: Mercury (Hg+2) ABC transporter | ATP [cytosol] + H2O [cytosol] + Hg2+ [cytosol] -> ADP [cytosol] + H+ [cytosol] + Hg2+ [extracellular space] + phosphate [cytosol] | several | - | SM5_RS11210 or SM5_RS08440 or SM5_RS08435 or SM5_RS13325 or SM5_RS08405 | -
HISCAT1: Transport of L-Histidine by Y+ Transporter | L-histidine [cytosol] <-> L-histidine [extracellular space] | several | - | 1157472.3.455_16.peg | -
HMPyrABC: Hydroxymethylpyrimidine transport via ABC | 4-Amino-5-hydroxymethyl-2-methylpyrimidine [extracellular space] + ATP [cytosol] + H2O [cytosol] -> 4-Amino-5-hydroxymethyl-2-methylpyrimidine [cytosol] + ADP [cytosol] + H+ [cytosol] + phosphate [cytosol] | several | - | 1157472.3.1859.peg | -
HST_37_DIGLCt2: Glucuronate transport in via proton symport Hesperetin 3 7-Diglucuronide | H+ [extracellular space] + Hesperetin 3,7-Diglucuronide [extracellular space] -> H+ [cytosol] + Hesperetin 3,7-Diglucuronide [cytosol] | several | - | - | -
HST_3GLC_7St2: Glucuronate transport in via proton symport Hesperetin 3-O-Glucuronide 7-Sulfate | H+ [extracellular space] + Hesperetin 3-O-Glucuronide 7-Sulfate [extracellular space] -> H+ [cytosol] + Hesperetin 3-O-Glucuronide 7-Sulfate [cytosol] | several | - | - | -
HST_3_Ste: beta-glucuronidase reaction product export Hesperetin 3-O-Sulfate | Hesperetin 3-O-Sulfate [cytosol] -> Hesperetin 3-O-Sulfate [extracellular space] | several | - | - | -
HST_7GLC_3St2: Glucuronate transport in via proton symport Hesperetin 7-O-Glucuronide 3-Sulfate | H+ [extracellular space] + Hesperetin 7-O-Glucuronide 3-Sulfate [extracellular space] -> H+ [cytosol] + Hesperetin 7-O-Glucuronide 3-Sulfate [cytosol] | several | - | - | -
HST_7_Ste: beta-glucuronidase reaction product export Hesperetin 7-O-Sulfate | Hesperetin 7-O-Sulfate [cytosol] -> Hesperetin 7-O-Sulfate [extracellular space] | several | - | - | -
HSTte: beta-glucuronidase reaction product export Hesperetin | Hesperetin [cytosol] -> Hesperetin [extracellular space] | several | - | - | -
HYXNt: Hypoxanthine Transport | Hypoxanthine [extracellular space] <-> Hypoxanthine [cytosol] | several | - | SM5_RS13295 or SM5_RS05325 | -
IBUPGLUCt2: Glucuronate transport in via proton symport ibuprofen acyl glucuronide | H+ [extracellular space] + ibuprofen acyl glucuronide [extracellular space] -> H+ [cytosol] + ibuprofen acyl glucuronide [cytosol] | several | - | - | -
IBUP_Ste: beta-glucuronidase reaction product export ibuprofen-S | ibuprofen-S [cytosol] -> ibuprofen-S [extracellular space] | several | - | - | -
ILEt2r: L-isoleucine reversible transport via proton symport | H+ [extracellular space] + L-isoleucine [extracellular space] <-> H+ [cytosol] + L-isoleucine [cytosol] | several | - | SM5_RS04555 or SM5_RS08120 | -
ILEt4: Transport of L-Isoleucine  via Sodium Symport | L-isoleucine [extracellular space] + Sodium [extracellular space] -> L-isoleucine [cytosol] + Sodium [cytosol] | several | - | 1157472.3.164_27.peg | -
IMN_GLCt2: Glucuronate transport in via proton symport Indomethacin Glucuronide | H+ [extracellular space] + Indomethacin Glucuronide [extracellular space] -> H+ [cytosol] + Indomethacin Glucuronide [cytosol] | several | - | - | -
IMNte: beta-glucuronidase reaction product export Indomethacin | Indomethacin [cytosol] -> Indomethacin [extracellular space] | several | - | - | -
INV_M1t2: Glucuronate transport in via proton symport Indanyl Glucuronide M1 | H+ [extracellular space] + Indanyl Glucuronide M1 [extracellular space] -> H+ [cytosol] + Indanyl Glucuronide M1 [cytosol] | several | - | - | -
INVte: beta-glucuronidase reaction product export Indinavir | Indinavir [cytosol] -> Indinavir [extracellular space] | several | - | - | -
ISOSORBIDE_5MN_GLCt2: Glucuronate transport in via proton symport Isosorbide 5-Mononitrate 2-Beta-D-Glucuronide | H+ [extracellular space] + Isosorbide 5-Mononitrate 2-Beta-D-Glucuronide [extracellular space] -> H+ [cytosol] + Isosorbide 5-Mononitrate 2-Beta-D-Glucuronide [cytosol] | several | - | - | -
ISOSORBIDE_5MNte: beta-glucuronidase reaction product export Isosorbide 5-Mononitrate | Isosorbide 5-Mononitrate [cytosol] -> Isosorbide 5-Mononitrate [extracellular space] | several | - | - | -
KPROFEN_GLCt2: Glucuronate transport in via proton symport Ketoprofen Glucuronide | H+ [extracellular space] + Ketoprofen Glucuronide [extracellular space] -> H+ [cytosol] + Ketoprofen Glucuronide [cytosol] | several | - | - | -
KPROFENte: beta-glucuronidase reaction product export Ketoprofen (2-(3-Benzoylphenyl)Propionic Acid) | Ketoprofen (2-(3-Benzoylphenyl)Propionic Acid) [cytosol] -> Ketoprofen (2-(3-Benzoylphenyl)Propionic Acid) [extracellular space] | several | - | - | -
LACTLt: Lactulose transport via proton symport | H+ [extracellular space] + Lactulose [extracellular space] <-> H+ [cytosol] + Lactulose [cytosol] | several | - | - | -
LACpts: Lactose transport via PEP:Pyr PTS | Lactose [extracellular space] + Phosphoenolpyruvate [cytosol] -> Lactose 6-phosphate [cytosol] + Pyruvate [cytosol] | several | 2.8.3.1 | SM5_RS03995 or SM5_RS03990 or SM5_RS03995 | -
LCTSabc: lactose transport via ABC system (import) | ATP [cytosol] + H2O [cytosol] + Lactose [extracellular space] -> ADP [cytosol] + H+ [cytosol] + Lactose [cytosol] + phosphate [cytosol] | several | - | unknown gene and SM5_RS16490 and unknown gene | -
LEUt2r: L-leucine reversible transport via proton symport | H+ [extracellular space] + L-leucine [extracellular space] <-> H+ [cytosol] + L-leucine [cytosol] | several | - | SM5_RS04555 or SM5_RS08120 | -
LEUt4: Transport of L-Leucine via Sodium Symport | L-leucine [extracellular space] + Sodium [extracellular space] -> L-leucine [cytosol] + Sodium [cytosol] | several | - | 1157472.3.164_27.peg | -
LST4EXPte: beta-glucuronidase reaction product export Losartan-E3174/ losartan-M6 | Losartan-E3174/ losartan-M6 [cytosol] -> Losartan-E3174/ losartan-M6 [extracellular space] | several | - | - | -
LSTN1GLUCt2: Glucuronate transport in via proton symport Losartan-N1-glucuronide | H+ [extracellular space] + Losartan-N1-glucuronide [extracellular space] -> H+ [cytosol] + Losartan-N1-glucuronide [cytosol] | several | - | - | -
LSTNM4t2: Glucuronate transport in via proton symport Losartan-M4 (glucuronide derivative) | H+ [extracellular space] + Losartan-M4 (glucuronide derivative) [extracellular space] -> H+ [cytosol] + Losartan-M4 (glucuronide derivative) [cytosol] | several | - | - | -
LSTNM7t2: Glucuronate transport in via proton symport Losartan-N2-glucuronide / Losartan-M7 | H+ [extracellular space] + Losartan-N2-glucuronide / Losartan-M7 [extracellular space] -> H+ [cytosol] + Losartan-N2-glucuronide / Losartan-M7 [cytosol] | several | - | - | -
LSTNte: beta-glucuronidase reaction product export Losartan | Losartan [cytosol] -> Losartan [extracellular space] | several | - | - | -
LYSt2r: L-lysine reversible transport via proton symport | H+ [extracellular space] + L-lysine [extracellular space] <-> H+ [cytosol] + L-lysine [cytosol] | several | - | 1157472.3.167_25.peg or 1157472.3.168_23_24.peg or 1157472.3.168_23_24.peg | -
L_LACt2r: L-Lactate Reversible Transport via Proton Symport | H+ [extracellular space] + L-lactate [extracellular space] <-> H+ [cytosol] + L-lactate [cytosol] | several | - | - | -
MALTHXabc: maltohexaose transport via ABC system | ATP [cytosol] + H2O [cytosol] + Maltohexaose [extracellular space] -> ADP [cytosol] + H+ [cytosol] + Maltohexaose [cytosol] + phosphate [cytosol] | several | - | (SM5_RS19015 or SM5_RS19010 or SM5_RS10370) or (SM5_RS15045 or SM5_RS10375) or SM5_RS10365 | -
MALTTRabc: Maltotriose transport via ABC system | ATP [cytosol] + H2O [cytosol] + maltotriose [extracellular space] -> ADP [cytosol] + H+ [cytosol] + maltotriose [cytosol] + phosphate [cytosol] | several | 3.6.3 | unknown gene and (SM5_RS15045 or SM5_RS10375) and (SM5_RS19015 or SM5_RS19010 or SM5_RS10370) and SM5_RS10365 | -
MALTabc: maltose transport via ABC system | ATP [cytosol] + H2O [cytosol] + Maltose [extracellular space] -> ADP [cytosol] + H+ [cytosol] + Maltose [cytosol] + phosphate [cytosol] | several | 3.6.3.19 | ((SM5_RS18365 or SM5_RS12965) and SM5_RS18370 and (SM5_RS18360 or SM5_RS12970 or SM5_RS13020)) or SM5_RS14640 or unknown genes and SM5_RS16490) or (SM5_RS10365 and (SM5_RS19010 or SM5_RS19015 or SM5_RS10370) and (SM5_RS10375 or SM5_RS15045)) | -
MALTpts: maltose transport via PEP:Pyr PTS | Maltose [extracellular space] + Phosphoenolpyruvate [cytosol] -> Maltose 6-phosphate [cytosol] + Pyruvate [cytosol] | several | - | SM5_RS13475 and SM5_RS05535 and SM5_RS05535 and unknown gene | -
MANTRabc: mannotriose transport via ABC transporter | ATP [cytosol] + H2O [cytosol] + mannotriose (beta-1,4) [extracellular space] -> ADP [cytosol] + H+ [cytosol] + mannotriose (beta-1,4) [cytosol] + phosphate [cytosol] | several | - | - | -
MANabc: mannose transport via ABC transporter | ATP [cytosol] + H2O [cytosol] + D-Mannose [extracellular space] -> ADP [cytosol] + H+ [cytosol] + D-Mannose [cytosol] + phosphate [cytosol] | several | - | - | -
MANpts: D-mannose transport via PEP:Pyr PTS | D-Mannose [extracellular space] + Phosphoenolpyruvate [cytosol] -> D-Mannose 6-phosphate [cytosol] + Pyruvate [cytosol] | several | - | (SM5_RS17360 or SM5_RS14590 or SM5_RS14375) or (unknown gene and (SM5_RS14605 or SM5_RS14385) and (SM5_RS17355 or SM5_RS14380 or SM5_RS14595) and SM5_RS13475 and (SM5_RS17350 or SM5_RS14600 or SM5_RS14385 or SM5_RS14390)) | -
MDZGLCt2: Glucuronate transport in via proton symport Midazolam-glucuronide | H+ [extracellular space] + Midazolam-Glucuronide [extracellular space] -> H+ [cytosol] + Midazolam-Glucuronide [cytosol] | several | - | - | -
MDZ_GLCt2: Glucuronate transport in via proton symport Midazolam Glucuronide | H+ [extracellular space] + Midazolam Glucuronide [extracellular space] -> H+ [cytosol] + Midazolam Glucuronide [cytosol] | several | - | - | -
MDZte: beta-glucuronidase reaction product export Midazolam | Midazolam [cytosol] -> Midazolam [extracellular space] | several | - | - | -
MELIBt2r: Melibiose transport in via symport, reversible | H+ [extracellular space] + Melibiose [extracellular space] <-> H+ [cytosol] + Melibiose [cytosol] | several | - | SM5_RS09810 | -
METALAabc: L-methionyl-L-alanine transport via ABC system | ATP [cytosol] + H2O [cytosol] + L-methionyl-L-alanine [extracellular space] -> ADP [cytosol] + H+ [cytosol] + L-methionyl-L-alanine [cytosol] + phosphate [cytosol] | several | - | (SM5_RS14700 or SM5_RS04315) or (SM5_RS04325 or SM5_RS14710) or (SM5_RS04310 or SM5_RS14705) or (SM5_RS14725 or SM5_RS04330) | -
METDabc: D-methionine transport via ABC system | ATP [cytosol] + H2O [cytosol] + D-Methionine [extracellular space] -> ADP [cytosol] + H+ [cytosol] + D-Methionine [cytosol] + phosphate [cytosol] | several | - | (SM5_RS16700 or SM5_RS17040) and (SM5_RS16705 or SM5_RS17045) and unknown gene | -
METSOX1abc: L-methionine S-oxide transport via ABC system | ATP [cytosol] + H2O [cytosol] + L-Methionine Sulfoxide [extracellular space] -> ADP [cytosol] + H+ [cytosol] + L-Methionine Sulfoxide [cytosol] + phosphate [cytosol] | several | - | (SM5_RS17045 or SM5_RS16705) and (SM5_RS16700 or SM5_RS17040) and unknown gene | -
METSOX2abc: L-methionine R-oxide transport via ABC system | ATP [cytosol] + H2O [cytosol] + L-methionine-R-sulfoxide [extracellular space] -> ADP [cytosol] + H+ [cytosol] + L-methionine-R-sulfoxide [cytosol] + phosphate [cytosol] | several | - | unknown gene and (SM5_RS17040 or SM5_RS16700) and (SM5_RS17045 or SM5_RS16705) | -
METabc: L-methionine transport via ABC system | ATP [cytosol] + H2O [cytosol] + L-methionine [extracellular space] -> ADP [cytosol] + H+ [cytosol] + L-methionine [cytosol] + phosphate [cytosol] | several | - | 1157472.3.528_23.peg or 1157472.3.529_24.peg or 1157472.3.530_25.peg or 1157472.3.599_23.peg or 1157472.3.600_24.peg or 1157472.3.601_25.peg or 1157472.3.899_23.peg | -
MISO_GLCt2: Glucuronate transport in via proton symport Misonidazole Glucuronide | H+ [extracellular space] + Misonidazole Glucuronide [extracellular space] -> H+ [cytosol] + Misonidazole Glucuronide [cytosol] | several | - | - | -
MISOte: beta-glucuronidase reaction product export Misonidazole | Misonidazole [cytosol] -> Misonidazole [extracellular space] | several | - | - | -
MK8t: Menaquinone Secretion/ Uptake (Menaquinone 8) | Menaquinone 8 [cytosol] <-> Menaquinone 8 [extracellular space] | several | - | - | -
MNLpts: mannitol transport via PEP:Pyr PTS | D-Mannitol [extracellular space] + Phosphoenolpyruvate [cytosol] -> D-Mannitol 1-phosphate [cytosol] + Pyruvate [cytosol] | several | - | unknown gene and SM5_RS13475 and (SM5_RS14895 or SM5_RS14915 or SM5_RS05255) and (SM5_RS14900 or SM5_RS14925) and (SM5_RS14925 or SM5_RS14900) | -
MNabc: manganese transport via ABC system | ATP [cytosol] + H2O [cytosol] + Mn2+ [extracellular space] -> ADP [cytosol] + H+ [cytosol] + Mn2+ [cytosol] + phosphate [cytosol] | several | 3.6.3.35 | unknown gene and (SM5_RS16355 or SM5_RS06060) and (SM5_RS16360 or SM5_RS06065) and SM5_RS16365 | -
MNt2: manganese transport in via proton symport | H+ [extracellular space] + Mn2+ [extracellular space] -> H+ [cytosol] + Mn2+ [cytosol] | several | - | SM5_RS08040 | -
MQN7te: Menaquinone 7 secretion | Menaquinone 7 [cytosol] -> Menaquinone 7 [extracellular space] | several | - | - | -
MRPHN_3GLCt2: Glucuronate transport in via proton symport Morphine 3-Glucuronide | H+ [extracellular space] + Morphine 3-Glucuronide [extracellular space] -> H+ [cytosol] + Morphine 3-Glucuronide [cytosol] | several | - | - | -
MRPHN_6GLCt2: Glucuronate transport in via proton symport Morphine 6-Glucuronide | H+ [extracellular space] + Morphine 6-Glucuronide [extracellular space] -> H+ [cytosol] + Morphine 6-Glucuronide [cytosol] | several | - | - | -
MRPHNte: beta-glucuronidase reaction product export Morphine | Morphine [cytosol] -> Morphine [extracellular space] | several | - | - | -
MTZ_GLCt2: Glucuronate transport in via proton symport Metronidazole Beta-D-Glucuronide | H+ [extracellular space] + Metronidazole Beta-D-Glucuronide [extracellular space] -> H+ [cytosol] + Metronidazole Beta-D-Glucuronide [cytosol] | several | - | - | -
MTZte: beta-glucuronidase reaction product export Metronidazole | Metronidazole [cytosol] -> Metronidazole [extracellular space] | several | - | - | -
NACabc: Nicotinic acid transport in via ABC transporter | ATP [cytosol] + H2O [cytosol] + Nicotinate [extracellular space] -> ADP [cytosol] + H+ [cytosol] + Nicotinate [cytosol] + phosphate [cytosol] | several | - | 1157472.3.2700.peg | -